A KEGG organism pathway
Organism: Pectobacterium odoriferum (Prokaryotes > Bacteria > Enterobacteria > Pectobacterium) (part 1 of 2)
The steps and any description are KEGG's general ones. This genome's genes are matched to them by orthology.

Reaction sequence 1:
1) Malonyl-[acyl-carrier protein] => Malonyl-[acp] methyl ester. S-Adenosyl-L-methionine + Malonyl-[acyl-carrier protein] <=> S-Adenosyl-L-homocysteine + Malonyl-[acp] methyl ester (R09543, EC 2.1.1.197). Catalysed by malonyl-CoA O-methyltransferase: BCS7_07555.
2) Malonyl-[acp] methyl ester => 3-Ketoglutaryl-[acp] methyl ester. Malonyl-[acp] methyl ester + Malonyl-[acyl-carrier protein] <=> 3-Ketoglutaryl-[acp] methyl ester + CO2 + Acyl-carrier protein (R10115, EC 2.3.1.179, 2.3.1.41). Catalysed by 3-oxoacyl-[acyl-carrier-protein] synthase I: BCS7_14320; 3-oxoacyl-[acyl-carrier-protein] synthase II: BCS7_12540.
3) 3-Ketoglutaryl-[acp] methyl ester => 3-Hydroxyglutaryl-[acp] methyl ester. 3-Ketoglutaryl-[acp] methyl ester + NADPH + H+ <=> 3-Hydroxyglutaryl-[acp] methyl ester + NADP+ (R10116, EC 1.1.1.100). Catalysed by 3-oxoacyl-[acyl-carrier protein] reductase: fabG (BCS7_12550).
4) 3-Hydroxyglutaryl-[acp] methyl ester => Enoylglutaryl-[acp] methyl ester. 3-Hydroxyglutaryl-[acp] methyl ester <=> Enoylglutaryl-[acp] methyl ester + H2O (R10117, EC 4.2.1.59). Catalysed by 3-hydroxyacyl-[acyl-carrier-protein] dehydratase: BCS7_05055.
5) Enoylglutaryl-[acp] methyl ester => Glutaryl-[acp] methyl ester. Enoylglutaryl-[acp] methyl ester + NADPH + H+ <=> Glutaryl-[acp] methyl ester + NADP+ (R10118, EC 1.3.1.10). Catalysed by enoyl-[acyl-carrier protein] reductase I: BCS7_11815.
6) Glutaryl-[acp] methyl ester => 3-Ketopimeloyl-[acp] methyl ester. Glutaryl-[acp] methyl ester + Malonyl-[acyl-carrier protein] <=> 3-Ketopimeloyl-[acp] methyl ester + CO2 + Acyl-carrier protein (R10119, EC 2.3.1.179, 2.3.1.41). Catalysed by 3-oxoacyl-[acyl-carrier-protein] synthase I: BCS7_14320; 3-oxoacyl-[acyl-carrier-protein] synthase II: BCS7_12540.
7) 3-Ketopimeloyl-[acp] methyl ester => 3-Hydroxypimeloyl-[acp] methyl ester. 3-Ketopimeloyl-[acp] methyl ester + NADPH + H+ <=> 3-Hydroxypimeloyl-[acp] methyl ester + NADP+ (R10120, EC 1.1.1.100). Catalysed by 3-oxoacyl-[acyl-carrier protein] reductase: fabG.
8) 3-Hydroxypimeloyl-[acp] methyl ester => Enoylpimeloyl-[acp] methyl ester. 3-Hydroxypimeloyl-[acp] methyl ester <=> Enoylpimeloyl-[acp] methyl ester + H2O (R10121, EC 4.2.1.59). Catalysed by 3-hydroxyacyl-[acyl-carrier-protein] dehydratase: BCS7_05055.
9) Enoylpimeloyl-[acp] methyl ester => Pimeloyl-[acyl-carrier protein] methyl ester. Enoylpimeloyl-[acp] methyl ester + NADPH + H+ <=> Pimeloyl-[acyl-carrier protein] methyl ester + NADP+ (R10122, EC 1.3.1.10). Catalysed by enoyl-[acyl-carrier protein] reductase I: BCS7_11815.
10) Pimeloyl-[acyl-carrier protein] methyl ester => Pimeloyl-[acyl-carrier protein]. Pimeloyl-[acyl-carrier protein] methyl ester + H2O <=> Pimeloyl-[acyl-carrier protein] + Methanol (R09725, EC 3.1.1.85). Catalysed by pimeloyl-[acyl-carrier protein] methyl ester esterase: BCS7_19595.

Reaction sequence 2:
1) GTP => 2,5-Diamino-6-(5-phospho-D-ribosylamino)pyrimidin-4(3H)-one. GTP + 4 H2O <=> Formate + 2,5-Diamino-6-(5-phospho-D-ribosylamino)pyrimidin-4(3H)-one + 2 Orthophosphate (R00425, EC 3.5.4.25). Catalysed by GTP cyclohydrolase II: ribA (BCS7_11910).
2) 2,5-Diamino-6-(5-phospho-D-ribosylamino)pyrimidin-4(3H)-one => 5-Amino-6-(5'-phosphoribosylamino)uracil. 2,5-Diamino-6-(5-phospho-D-ribosylamino)pyrimidin-4(3H)-one + H2O <=> 5-Amino-6-(5'-phosphoribosylamino)uracil + Ammonia (R03459, EC 3.5.4.26). Catalysed by diaminohydroxyphosphoribosylaminopyrimidine deaminase / 5-amino-6-(5-phosphoribosylamino)uracil reductase: ribD (BCS7_05365).
3) 5-Amino-6-(5'-phosphoribosylamino)uracil => 5-Amino-6-(5'-phospho-D-ribitylamino)uracil. 5-Amino-6-(5'-phospho-D-ribitylamino)uracil + NADP+ <=> 5-Amino-6-(5'-phosphoribosylamino)uracil + NADPH + H+ (R03458, EC 1.1.1.193). Catalysed by diaminohydroxyphosphoribosylaminopyrimidine deaminase / 5-amino-6-(5-phosphoribosylamino)uracil reductase: ribD.
4) 5-Amino-6-(5'-phospho-D-ribitylamino)uracil => 5-Amino-6-(1-D-ribitylamino)uracil. 5-Amino-6-(5'-phospho-D-ribitylamino)uracil + H2O <=> 5-Amino-6-(1-D-ribitylamino)uracil + Orthophosphate (R07280, EC 3.1.3.104). Catalysed by FMN hydrolase / 5-amino-6-(5-phospho-D-ribitylamino)uracil phosphatase: BCS7_19850.
5) New starting compound: D-Ribulose 5-phosphate => L-3,4-Dihydroxybutan-2-one 4-phosphate. D-Ribulose 5-phosphate <=> L-3,4-Dihydroxybutan-2-one 4-phosphate + Formate (R07281, EC 4.1.99.12). Catalysed by 3,4-dihydroxy 2-butanone 4-phosphate synthase: ribB (BCS7_03980).
6) 5-Amino-6-(1-D-ribitylamino)uracil + L-3,4-Dihydroxybutan-2-one 4-phosphate => 6,7-Dimethyl-8-(D-ribityl)lumazine. 5-Amino-6-(1-D-ribitylamino)uracil + L-3,4-Dihydroxybutan-2-one 4-phosphate <=> 6,7-Dimethyl-8-(D-ribityl)lumazine + 2 H2O + Orthophosphate (R04457, EC 2.5.1.78). Catalysed by 6,7-dimethyl-8-ribityllumazine synthase: ribH (BCS7_05370).
7) 6,7-Dimethyl-8-(D-ribityl)lumazine => Riboflavin. 2 6,7-Dimethyl-8-(D-ribityl)lumazine <=> Riboflavin + 5-Amino-6-(1-D-ribitylamino)uracil (R00066, EC 2.5.1.9). Catalysed by riboflavin synthase: BCS7_12005.
8) Riboflavin => FMN. ATP + Riboflavin <=> ADP + FMN (R00549, EC 2.7.1.26). Catalysed by riboflavin kinase / FMN adenylyltransferase: BCS7_18290.
9) FMN => FAD. ATP + FMN <=> Diphosphate + FAD (R00161, EC 2.7.7.2). Catalysed by riboflavin kinase / FMN adenylyltransferase: BCS7_18290.

Reaction sequence 3:
1) Chorismate <=> Isochorismate (R01717, EC 5.4.4.2). Catalysed by menaquinone-specific isochorismate synthase: BCS7_05755.
2) Isochorismate => 2-Succinyl-5-enolpyruvyl-6-hydroxy-3-cyclohexene-1-carboxylate. Isochorismate + 2-Oxoglutarate <=> 2-Succinyl-5-enolpyruvyl-6-hydroxy-3-cyclohexene-1-carboxylate + CO2 (R08165, EC 2.2.1.9). Catalysed by 2-succinyl-5-enolpyruvyl-6-hydroxy-3-cyclohexene-1-carboxylate synthase: BCS7_05760.
3) 2-Succinyl-5-enolpyruvyl-6-hydroxy-3-cyclohexene-1-carboxylate => (1R,6R)-6-Hydroxy-2-succinylcyclohexa-2,4-diene-1-carboxylate. 2-Succinyl-5-enolpyruvyl-6-hydroxy-3-cyclohexene-1-carboxylate <=> (1R,6R)-6-Hydroxy-2-succinylcyclohexa-2,4-diene-1-carboxylate + Pyruvate (R08166, EC 4.2.99.20). Catalysed by 2-succinyl-6-hydroxy-2,4-cyclohexadiene-1-carboxylate synthase: BCS7_05765.
4) (1R,6R)-6-Hydroxy-2-succinylcyclohexa-2,4-diene-1-carboxylate => 2-Succinylbenzoate. 2-Succinylbenzoate + H2O <=> (1R,6R)-6-Hydroxy-2-succinylcyclohexa-2,4-diene-1-carboxylate (R04031, EC 4.2.1.113). Catalysed by o-succinylbenzoate synthase: BCS7_05775, BCS7_11345.
5) 2-Succinylbenzoate => 2-Succinylbenzoyl-CoA. ATP + 2-Succinylbenzoate + CoA <=> AMP + Diphosphate + 2-Succinylbenzoyl-CoA (R04030, EC 6.2.1.26). Catalysed by o-succinylbenzoate---CoA ligase: BCS7_05780.
6) 2-Succinylbenzoyl-CoA => 1,4-Dihydroxy-2-naphthoyl-CoA. 2-Succinylbenzoyl-CoA <=> 1,4-Dihydroxy-2-naphthoyl-CoA + H2O (R07263, EC 4.1.3.36). Catalysed by naphthoate synthase: BCS7_05770.
7) 1,4-Dihydroxy-2-naphthoyl-CoA => 1,4-Dihydroxy-2-naphthoate. 1,4-Dihydroxy-2-naphthoyl-CoA + H2O <=> 1,4-Dihydroxy-2-naphthoate + CoA (R07262, EC 3.1.2.28). Catalysed by 1,4-dihydroxy-2-naphthoyl-CoA hydrolase: BCS7_12295.
8) 1,4-Dihydroxy-2-naphthoate + all-trans-Polyprenyl diphosphate => Demethylmenaquinol. all-trans-Polyprenyl diphosphate + 1,4-Dihydroxy-2-naphthoate <=> Demethylmenaquinol + Diphosphate + CO2 (R10757, EC 2.5.1.74). Catalysed by 1,4-dihydroxy-2-naphthoate polyprenyltransferase: BCS7_20370.
9) Demethylmenaquinol => Menaquinol. Demethylmenaquinol + S-Adenosyl-L-methionine <=> Menaquinol + S-Adenosyl-L-homocysteine (R09736, EC 2.1.1.163). Catalysed by demethylmenaquinone methyltransferase / 2-methoxy-6-polyprenyl-1,4-benzoquinol methylase: ubiE (BCS7_00780).

Reaction sequence 4:
1) Chorismate <=> 4-Hydroxybenzoate. 4-Hydroxybenzoate + Pyruvate <=> Chorismate (R01302, EC 4.1.3.40). Catalysed by chorismate lyase: BCS7_02605.
2) 4-Hydroxybenzoate + all-trans-Polyprenyl diphosphate => 4-Hydroxy-3-polyprenylbenzoate. all-trans-Polyprenyl diphosphate + 4-Hydroxybenzoate <=> 4-Hydroxy-3-polyprenylbenzoate + Diphosphate (R05000, EC 2.5.1.39). Catalysed by 4-hydroxybenzoate polyprenyltransferase: ubiA (BCS7_02610).
3) 4-Hydroxy-3-polyprenylbenzoate => 2-Polyprenylphenol. 2-Polyprenylphenol + CO2 <=> 4-Hydroxy-3-polyprenylbenzoate (R04985, EC 4.1.1.98). Catalysed by 4-hydroxy-3-polyprenylbenzoate decarboxylase: BCS7_00825; flavin prenyltransferase: BCS7_14255.
4) 2-Polyprenylphenol => 2-Polyprenyl-6-hydroxyphenol. 2-Polyprenylphenol + NADPH + H+ + Oxygen <=> 2-Polyprenyl-6-hydroxyphenol + NADP+ + H2O (R08768, EC 1.14.13.240). Catalysed by 2-polyprenylphenol 6-hydroxylase: BCS7_02360.
5) 2-Polyprenyl-6-hydroxyphenol => 2-Polyprenyl-6-methoxyphenol. 2-Polyprenyl-6-hydroxyphenol + S-Adenosyl-L-methionine <=> 2-Polyprenyl-6-methoxyphenol + S-Adenosyl-L-homocysteine (R08769, EC 2.1.1.222). Catalysed by 2-polyprenyl-6-hydroxyphenyl methylase / 3-demethylubiquinone-9 3-methyltransferase: BCS7_05725.
6) 2-Polyprenyl-6-methoxyphenol => 2-Methoxy-6-all-trans-polyprenyl-1,4-benzoquinol. 2-Polyprenyl-6-methoxyphenol + Oxygen <=> 2-Methoxy-6-all-trans-polyprenyl-1,4-benzoquinol + H2O (R12658, EC 1.14.13.-). Catalysed by 2-octaprenyl-6-methoxyphenol hydroxylase: BCS7_02365.
7) 2-Methoxy-6-all-trans-polyprenyl-1,4-benzoquinol => 5-Methoxy-2-methyl-3-(all-trans-polyprenyl)benzene-1,4-diol. S-Adenosyl-L-methionine + 2-Methoxy-6-all-trans-polyprenyl-1,4-benzoquinol <=> S-Adenosyl-L-homocysteine + 5-Methoxy-2-methyl-3-(all-trans-polyprenyl)benzene-1,4-diol (R09737, EC 2.1.1.201). Catalysed by demethylmenaquinone methyltransferase / 2-methoxy-6-polyprenyl-1,4-benzoquinol methylase: ubiE.
8) 5-Methoxy-2-methyl-3-(all-trans-polyprenyl)benzene-1,4-diol => 3-Demethylubiquinol. 5-Methoxy-2-methyl-3-(all-trans-polyprenyl)benzene-1,4-diol + Reduced acceptor + Oxygen <=> 3-Demethylubiquinol + Acceptor + H2O (R12067, EC 1.14.99.60). Catalysed by 3-demethoxyubiquinol 3-hydroxylase: ubiF (BCS7_06145).
9) 3-Demethylubiquinol => Ubiquinol. S-Adenosyl-L-methionine + 3-Demethylubiquinol <=> S-Adenosyl-L-homocysteine + Ubiquinol (R12657, EC 2.1.1.64). Catalysed by 2-polyprenyl-6-hydroxyphenyl methylase / 3-demethylubiquinone-9 3-methyltransferase: BCS7_05725.

Reaction sequence 5 (genes listed for only part of it):
1) GTP => Formamidopyrimidine nucleoside triphosphate. GTP + H2O <=> Formamidopyrimidine nucleoside triphosphate (R00428, EC 3.5.4.16). Catalysed by GTP cyclohydrolase IA: folE (BCS7_08355).
2) Formamidopyrimidine nucleoside triphosphate => 2,5-Diaminopyrimidine nucleoside triphosphate. Formamidopyrimidine nucleoside triphosphate + H2O <=> 2,5-Diaminopyrimidine nucleoside triphosphate + Formate (R05046, EC 3.5.4.16). Catalysed by GTP cyclohydrolase IA: folE.
3) 2,5-Diaminopyrimidine nucleoside triphosphate <=> 2,5-Diamino-6-(5'-triphosphoryl-3',4'-trihydroxy-2'-oxopentyl)-amino-4-oxopyrimidine (R05048, EC 3.5.4.16). Catalysed by GTP cyclohydrolase IA: folE.
4) 2,5-Diamino-6-(5'-triphosphoryl-3',4'-trihydroxy-2'-oxopentyl)-amino-4-oxopyrimidine => 7,8-Dihydroneopterin 3'-triphosphate. 7,8-Dihydroneopterin 3'-triphosphate + H2O <=> 2,5-Diamino-6-(5'-triphosphoryl-3',4'-trihydroxy-2'-oxopentyl)-amino-4-oxopyrimidine (R04639, EC 3.5.4.16). Catalysed by GTP cyclohydrolase IA: folE.
5) 7,8-Dihydroneopterin 3'-triphosphate => Dihydroneopterin phosphate. 7,8-Dihydroneopterin 3'-triphosphate + H2O <=> Dihydroneopterin phosphate + Diphosphate (R04638, EC 3.6.1.67). Catalysed by dihydroneopterin triphosphate diphosphatase: nudB (BCS7_09095).
6) Dihydroneopterin phosphate => 7,8-Dihydroneopterin. Reaction R04621. No gene is listed for this step.
* Alternative to steps 5-6: 7,8-Dihydroneopterin 3'-triphosphate => 7,8-Dihydroneopterin. 7,8-Dihydroneopterin 3'-triphosphate + 3 H2O <=> 7,8-Dihydroneopterin + 3 Orthophosphate (R04620, EC 3.1.3.1). Catalysed by alkaline phosphatase: BCS7_19560.
7) 7,8-Dihydroneopterin => 6-(Hydroxymethyl)-7,8-dihydropterin. 7,8-Dihydroneopterin <=> Glycolaldehyde + 6-(Hydroxymethyl)-7,8-dihydropterin (R03504, EC 4.1.2.25). Catalysed by 7,8-dihydroneopterin aldolase/epimerase/oxygenase: folB (BCS7_17195).
8) 6-(Hydroxymethyl)-7,8-dihydropterin => 6-Hydroxymethyl-7,8-dihydropterin diphosphate. ATP + 6-(Hydroxymethyl)-7,8-dihydropterin <=> AMP + 6-Hydroxymethyl-7,8-dihydropterin diphosphate (R03503, EC 2.7.6.3). Catalysed by 2-amino-4-hydroxy-6-hydroxymethyldihydropteridine diphosphokinase: BCS7_15805.
9) From the product of step 7: 6-(Hydroxymethyl)-7,8-dihydropterin => Dihydropteroate. 6-(Hydroxymethyl)-7,8-dihydropterin + 4-Aminobenzoate <=> Dihydropteroate + H2O (R03066, EC 2.5.1.15). Catalysed by dihydropteroate synthase: folP (BCS7_02900).
10) From the product of step 8: 6-Hydroxymethyl-7,8-dihydropterin diphosphate => Dihydropteroate. 6-Hydroxymethyl-7,8-dihydropterin diphosphate + 4-Aminobenzoate <=> Diphosphate + Dihydropteroate (R03067, EC 2.5.1.15). Catalysed by dihydropteroate synthase: folP.
11) Dihydropteroate => Dihydrofolate. ATP + Dihydropteroate + L-Glutamate <=> ADP + Orthophosphate + Dihydrofolate (R02237, EC 6.3.2.12, 6.3.2.17). Catalysed by dihydrofolate synthase / folylpolyglutamate synthase: BCS7_14275.
12) Dihydrofolate <=> Tetrahydrofolate. Tetrahydrofolate + NAD+ <=> Dihydrofolate + NADH + H+ (R00936, EC 1.5.1.3). Catalysed by dihydrofolate reductase: folA (BCS7_18225). Alternatively: Tetrahydrofolate + NADP+ <=> Dihydrofolate + NADPH + H+ (R00939, EC 1.5.1.3). Catalysed by dihydrofolate reductase: folA.

Reaction sequence 6 (genes listed for only part of it):
1) Sulfur-carrier protein => Adenylyl-[sulfur-carrier protein]. Sulfur-carrier protein + ATP <=> Adenylyl-[sulfur-carrier protein] + Diphosphate (R07459, EC 2.7.7.73). Catalysed by sulfur carrier protein ThiS adenylyltransferase: BCS7_01005.
2) Adenylyl-[sulfur-carrier protein] => Thiocarboxy-[sulfur-carrier protein]. [Enzyme]-S-sulfanylcysteine + Adenylyl-[sulfur-carrier protein] + Reduced acceptor <=> AMP + Thiocarboxy-[sulfur-carrier protein] + [Enzyme]-cysteine + Acceptor (R07461, EC 2.8.1.4). Catalysed by tRNA uracil 4-sulfurtransferase: BCS7_05400.
3) New starting compound: L-Tyrosine => Iminoglycine. L-Tyrosine + S-Adenosyl-L-methionine + Reduced acceptor <=> Iminoglycine + 4-Cresol + 5'-Deoxyadenosine + L-Methionine + Acceptor (R10246, EC 4.1.99.19). Catalysed by 2-iminoacetate synthase: thiH (BCS7_00990).
4) 1-Deoxy-D-xylulose 5-phosphate + Iminoglycine + Thiocarboxy-[sulfur-carrier protein] => 2-[(2R,5Z)-2-Carboxy-4-methylthiazol-5(2H)-ylidene]ethyl phosphate. 1-Deoxy-D-xylulose 5-phosphate + Iminoglycine + Thiocarboxy-[sulfur-carrier protein] <=> 2-[(2R,5Z)-2-Carboxy-4-methylthiazol-5(2H)-ylidene]ethyl phosphate + Sulfur-carrier protein + 2 H2O (R10247, EC 2.8.1.10). Catalysed by thiazole synthase: BCS7_00995.
5) 2-[(2R,5Z)-2-Carboxy-4-methylthiazol-5(2H)-ylidene]ethyl phosphate => 2-(2-Carboxy-4-methylthiazol-5-yl)ethyl phosphate. Reaction R09977. No gene is listed for this step.
6) New starting compound: Aminoimidazole ribotide => 4-Amino-2-methyl-5-(phosphooxymethyl)pyrimidine. Aminoimidazole ribotide + S-Adenosyl-L-methionine <=> 4-Amino-2-methyl-5-(phosphooxymethyl)pyrimidine + 5'-Deoxyadenosine + L-Methionine + Formate + CO (R03472, EC 4.1.99.17). Catalysed by phosphomethylpyrimidine synthase: BCS7_01015.
7) 4-Amino-2-methyl-5-(phosphooxymethyl)pyrimidine => 4-Amino-5-hydroxymethyl-2-methylpyrimidine diphosphate. ATP + 4-Amino-2-methyl-5-(phosphooxymethyl)pyrimidine <=> ADP + 4-Amino-5-hydroxymethyl-2-methylpyrimidine diphosphate (R04509, EC 2.7.4.7). Catalysed by hydroxymethylpyrimidine/phosphomethylpyrimidine kinase: BCS7_15145.
8) 4-Amino-5-hydroxymethyl-2-methylpyrimidine diphosphate + 2-(2-Carboxy-4-methylthiazol-5-yl)ethyl phosphate => Thiamin monophosphate. 4-Amino-5-hydroxymethyl-2-methylpyrimidine diphosphate + 2-(2-Carboxy-4-methylthiazol-5-yl)ethyl phosphate <=> Thiamin monophosphate + Diphosphate + CO2 (R10712, EC 2.5.1.3). Catalysed by thiamine-phosphate pyrophosphorylase: BCS7_01010.
9) Thiamin monophosphate => Thiamin diphosphate. ATP + Thiamin monophosphate <=> ADP + Thiamin diphosphate (R00617, EC 2.7.4.16). Catalysed by thiamine-monophosphate kinase: BCS7_05380.

Reaction sequence 7:
1) L-Glutamyl-tRNA(Glu) => (S)-4-Amino-5-oxopentanoate. L-Glutamyl-tRNA(Glu) + NADPH + H+ <=> (S)-4-Amino-5-oxopentanoate + tRNA(Glu) + NADP+ (R04109, EC 1.2.1.70). Catalysed by glutamyl-tRNA reductase: hemA (BCS7_10795).
2) (S)-4-Amino-5-oxopentanoate => 5-Aminolevulinate. 5-Aminolevulinate <=> (S)-4-Amino-5-oxopentanoate (R02272, EC 5.4.3.8). Catalysed by glutamate-1-semialdehyde 2,1-aminomutase: BCS7_15735.
3) 5-Aminolevulinate => Porphobilinogen. 2 5-Aminolevulinate <=> Porphobilinogen + 2 H2O (R00036, EC 4.2.1.24). Catalysed by porphobilinogen synthase: BCS7_00815.
4) Porphobilinogen => Hydroxymethylbilane. 4 Porphobilinogen + H2O <=> Hydroxymethylbilane + 4 Ammonia (R00084, EC 2.5.1.61). Catalysed by hydroxymethylbilane synthase: hemC (BCS7_19890).
5) Hydroxymethylbilane => Uroporphyrinogen III. Hydroxymethylbilane <=> Uroporphyrinogen III + H2O (R03165, EC 4.2.1.75). Catalysed by uroporphyrinogen-III synthase: hemD (BCS7_19895).
6) Uroporphyrinogen III => Precorrin 2. 2 S-Adenosyl-L-methionine + Uroporphyrinogen III <=> 2 S-Adenosyl-L-homocysteine + Precorrin 2 (R03194, EC 2.1.1.107). Catalysed by uroporphyrin-III C-methyltransferase / precorrin-2 dehydrogenase / sirohydrochlorin ferrochelatase: BCS7_16965, cysG (BCS7_19325); uroporphyrin-III C-methyltransferase: BCS7_13955; uroporphyrin-III C-methyltransferase: BCS7_19900.
7) Precorrin 2 => Sirohydrochlorin. Precorrin 2 + NAD+ <=> Sirohydrochlorin + NADH + H+ (R03947, EC 1.3.1.76). Catalysed by uroporphyrin-III C-methyltransferase / precorrin-2 dehydrogenase / sirohydrochlorin ferrochelatase: BCS7_16965, cysG.
8) Sirohydrochlorin => Siroheme. Siroheme + 2 H+ <=> Fe2+ + Sirohydrochlorin (R02864, EC 4.99.1.4). Catalysed by uroporphyrin-III C-methyltransferase / precorrin-2 dehydrogenase / sirohydrochlorin ferrochelatase: BCS7_16965, cysG.

Reaction sequence 8:
1) Chorismate <=> 4-Hydroxybenzoate. Reaction R01302 (BCS7_02605), as in step 1 of reaction sequence 4.
2) 4-Hydroxybenzoate + all-trans-Polyprenyl diphosphate => 4-Hydroxy-3-polyprenylbenzoate. Reaction R05000 (ubiA), as in step 2 of reaction sequence 4.
3) 4-Hydroxy-3-polyprenylbenzoate => 2-Polyprenylphenol. Reaction R04985 (BCS7_00825, BCS7_14255), as in step 3 of reaction sequence 4.
4) 2-Polyprenylphenol => 2-Polyprenyl-6-hydroxyphenol. 2-Polyprenylphenol + Prephenate + Acceptor <=> 2-Polyprenyl-6-hydroxyphenol + Phenylpyruvate + CO2 + Reduced acceptor (R13439, EC 1.97.1.15). Catalysed by 2-(all-trans-polyprenyl)phenol 6-hydroxylase (prephenate) UbiU: BCS7_03050; 2-(all-trans-polyprenyl)phenol 6-hydroxylase (prephenate) UbiV: BCS7_03045.
5) 2-Polyprenyl-6-hydroxyphenol => 2-Polyprenyl-6-methoxyphenol. Reaction R08769 (BCS7_05725), as in step 5 of reaction sequence 4.
6) 2-Polyprenyl-6-methoxyphenol => 2-Methoxy-6-all-trans-polyprenyl-1,4-benzoquinol. 2-Polyprenyl-6-methoxyphenol + Prephenate + Acceptor <=> 2-Methoxy-6-all-trans-polyprenyl-1,4-benzoquinol + Phenylpyruvate + CO2 + Reduced acceptor (R13440, EC 1.97.1.15). Catalysed by 2-(all-trans-polyprenyl)phenol 6-hydroxylase (prephenate) UbiU: BCS7_03050; 2-(all-trans-polyprenyl)phenol 6-hydroxylase (prephenate) UbiV: BCS7_03045.
7) 2-Methoxy-6-all-trans-polyprenyl-1,4-benzoquinol => 5-Methoxy-2-methyl-3-(all-trans-polyprenyl)benzene-1,4-diol. Reaction R09737 (ubiE), as in step 7 of reaction sequence 4.
8) 5-Methoxy-2-methyl-3-(all-trans-polyprenyl)benzene-1,4-diol => 3-Demethylubiquinol. 5-Methoxy-2-methyl-3-(all-trans-polyprenyl)benzene-1,4-diol + Prephenate + Acceptor <=> 3-Demethylubiquinol + Phenylpyruvate + CO2 + Reduced acceptor (R13441, EC 1.97.1.15). Catalysed by 2-(all-trans-polyprenyl)phenol 6-hydroxylase (prephenate) UbiU: BCS7_03050; 2-(all-trans-polyprenyl)phenol 6-hydroxylase (prephenate) UbiV: BCS7_03045.
9) 3-Demethylubiquinol => Ubiquinol. Reaction R12657 (BCS7_05725), as in step 9 of reaction sequence 4.

Reaction sequence 9:
1) L-Glutamine => Carbamoyl phosphate. 2 ATP + L-Glutamine + HCO3- + H2O <=> 2 ADP + Orthophosphate + L-Glutamate + Carbamoyl phosphate (R00575, EC 6.3.5.5). Catalysed by carbamoyl-phosphate synthase large subunit: carB (BCS7_18255); carbamoyl-phosphate synthase small subunit: BCS7_18260.
2) Carbamoyl phosphate => N-Carbamoyl-L-aspartate. Carbamoyl phosphate + L-Aspartate <=> Orthophosphate + N-Carbamoyl-L-aspartate (R01397, EC 2.1.3.2). Catalysed by aspartate carbamoyltransferase catalytic subunit: BCS7_01950; aspartate carbamoyltransferase regulatory subunit: BCS7_01945.
3) N-Carbamoyl-L-aspartate => (S)-Dihydroorotate. (S)-Dihydroorotate + H2O <=> N-Carbamoyl-L-aspartate (R01993, EC 3.5.2.3). Catalysed by dihydroorotase: BCS7_12600.
4) (S)-Dihydroorotate => Orotate. (S)-Dihydroorotate + Quinone <=> Orotate + Hydroquinone (R01868, EC 1.3.5.2). Catalysed by dihydroorotate dehydrogenase: BCS7_01675, BCS7_08950.

This pathway is Biosynthesis of cofactors - Pectobacterium odoriferum.
KEGG pathway pcv01240
Class: Pathway map
